Pyrimidine metabolism - Bacillus sp. Pc3
KEGG pathway bacp00240
Organism: Bacillus sp. Pc3 (Prokaryotes > Bacteria > Bacilli > Bacillus)
Derived from the reference map by orthology, which does not show that the pathway is active here.
Only part of this genome's gene assignments is listed here.
Class: Metabolism > Nucleotide metabolism

Pyrimidine ribonucleotide biosynthesis, UMP => UDP/UTP,CDP/CTP (module M00052, complete in this genome):
1) UMP <=> UDP. ATP + UMP <=> ADP + UDP (R00158, EC 2.7.4.22). Catalysed by uridylate kinase: pyrH (SB24_01530).
2) UDP <=> UTP. ATP + UDP <=> ADP + UTP (R00156, EC 2.7.4.6). Catalysed by nucleoside-diphosphate kinase: SB24_18270.
3) UTP => CTP. ATP + UTP + Ammonia <=> ADP + Orthophosphate + CTP (R00571, EC 6.3.4.2). Catalysed by CTP synthase: SB24_11545. Alternatively: ATP + UTP + L-Glutamine + H2O <=> ADP + Orthophosphate + CTP + L-Glutamate (R00573, EC 6.3.4.2). Catalysed by CTP synthase: SB24_11545.
4) CTP <=> CDP. ATP + CDP <=> ADP + CTP (R00570, EC 2.7.4.6). Catalysed by nucleoside-diphosphate kinase: SB24_18270.

Pyrimidine deoxyribonucleotide biosynthesis, UDP => dTTP (module M00938, complete in this genome):
1) UDP => dUDP. dUDP + Thioredoxin disulfide + H2O <=> Thioredoxin + UDP (R02018, EC 1.17.4.1). Catalysed by ribonucleoside-diphosphate reductase alpha chain: SB24_01085; ribonucleoside-diphosphate reductase beta chain: SB24_01080.
2) dUDP <=> dUTP. ATP + dUDP <=> ADP + dUTP (R02331, EC 2.7.4.6). Catalysed by nucleoside-diphosphate kinase: SB24_18270.
3) dUTP => dUMP. dUTP + H2O <=> dUMP + Diphosphate (R02100, EC 3.6.1.23). Catalysed by dUTP diphosphatase: SB24_00885.
4) dUMP => dTMP. Reaction R02101 or R06613.
5) dTMP => dTDP. ATP + dTMP <=> ADP + dTDP (R02094, EC 2.7.4.9). Catalysed by dTMP kinase: SB24_09555.
6) dTDP <=> dTTP. ATP + dTDP <=> ADP + dTTP (R02093, EC 2.7.4.6). Catalysed by nucleoside-diphosphate kinase: SB24_18270.

Deoxyribonucleotide biosynthesis, ADP/GDP/CDP/UDP => dATP/dGTP/dCTP/dUTP (module M00053, complete in this genome):
1) ADP => dADP. dADP + Thioredoxin disulfide + H2O <=> Thioredoxin + ADP (R02017, EC 1.17.4.1). Catalysed by ribonucleoside-diphosphate reductase alpha chain: SB24_01085; ribonucleoside-diphosphate reductase beta chain: SB24_01080.
2) dADP => dATP. ATP + dADP <=> ADP + dATP (R01137, EC 2.7.4.6). Catalysed by nucleoside-diphosphate kinase: SB24_18270.
3) New starting compound: GDP => dGDP. dGDP + Thioredoxin disulfide + H2O <=> GDP + Thioredoxin (R02019, EC 1.17.4.1). Catalysed by ribonucleoside-diphosphate reductase alpha chain: SB24_01085; ribonucleoside-diphosphate reductase beta chain: SB24_01080.
4) dGDP => dGTP. ATP + dGDP <=> ADP + dGTP (R01857, EC 2.7.4.6). Catalysed by nucleoside-diphosphate kinase: SB24_18270.
5) New starting compound: CDP => dCDP. dCDP + Thioredoxin disulfide + H2O <=> Thioredoxin + CDP (R02024, EC 1.17.4.1). Catalysed by ribonucleoside-diphosphate reductase alpha chain: SB24_01085; ribonucleoside-diphosphate reductase beta chain: SB24_01080.
6) dCDP <=> dCTP. ATP + dCDP <=> ADP + dCTP (R02326, EC 2.7.4.6). Catalysed by nucleoside-diphosphate kinase: SB24_18270.
7) New starting compound: UDP => dUDP. Reaction R02018 (SB24_01085, SB24_01080), as in step 1 of module M00938.
8) dUDP <=> dUTP. Reaction R02331 (SB24_18270), as in step 2 of module M00938.

De novo pyrimidine biosynthesis, glutamine (+ PRPP) => UMP (module M00051, partly present):
1) L-Glutamine => Carbamoyl phosphate. 2 ATP + L-Glutamine + HCO3- + H2O <=> 2 ADP + Orthophosphate + L-Glutamate + Carbamoyl phosphate (R00575, EC 6.3.5.5). Catalysed by carbamoyl-phosphate synthase large subunit: SB24_02030, SB24_04255; carbamoyl-phosphate synthase small subunit: SB24_02035, SB24_04260.
2) Carbamoyl phosphate => N-Carbamoyl-L-aspartate. Carbamoyl phosphate + L-Aspartate <=> Orthophosphate + N-Carbamoyl-L-aspartate (R01397, EC 2.1.3.2). Catalysed by aspartate carbamoyltransferase catalytic subunit: SB24_02045.
3) N-Carbamoyl-L-aspartate <=> (S)-Dihydroorotate. (S)-Dihydroorotate + H2O <=> N-Carbamoyl-L-aspartate (R01993, EC 3.5.2.3). Catalysed by dihydroorotase: SB24_02040.
4) (S)-Dihydroorotate <=> Orotate. (S)-Dihydroorotate + NAD+ <=> Orotate + H+ + NADH (R01869, EC 1.3.1.14). Catalysed by dihydroorotate dehydrogenase electron transfer subunit: SB24_02025; dihydroorotate dehydrogenase (NAD+) catalytic subunit: SB24_02020.
5) Orotate + 5-Phospho-alpha-D-ribose 1-diphosphate <=> Orotidine 5'-phosphate. Orotidine 5'-phosphate + Diphosphate <=> Orotate + 5-Phospho-alpha-D-ribose 1-diphosphate (R01870, EC 2.4.2.10). Catalysed by orotate phosphoribosyltransferase: SB24_02010.
6) Orotidine 5'-phosphate => UMP. Orotidine 5'-phosphate <=> UMP + CO2 (R00965, EC 4.1.1.23). Catalysed by orotidine-5'-phosphate decarboxylase: SB24_02015.

Further reactions:
  Uracil => UMP. UMP + Diphosphate <=> Uracil + 5-Phospho-alpha-D-ribose 1-diphosphate (R00966, EC 2.4.2.9). Catalysed by uracil phosphoribosyltransferase: upp (SB24_11675); pyrimidine operon attenuation protein / uracil phosphoribosyltransferase: SB24_02055.
  UMP => Uridine. UMP + H2O <=> Uridine + Orthophosphate (R00963, EC 3.1.3.5). Catalysed by 5'-nucleotidase: SB24_05155, SB24_13995; 2',3'-cyclic-nucleotide 2'-phosphodiesterase / 3'-nucleotidase / 5'-nucleotidase: cpdB (SB24_05890).
  Uridine => UMP. ATP + Uridine <=> ADP + UMP (R00964, EC 2.7.1.48). Catalysed by uridine kinase: SB24_16480.
  Uridine => UMP. UTP + Uridine <=> UDP + UMP (R00967). Catalysed by uridine kinase: SB24_16480.
  Uridine => UMP. GTP + Uridine <=> GDP + UMP (R00968, EC 2.7.1.48). Catalysed by uridine kinase: SB24_16480.
  Uridine => UMP. ITP + Uridine <=> IDP + UMP (R00970). Catalysed by uridine kinase: SB24_16480.
  Uridine <=> Uracil. Uridine + Orthophosphate <=> Uracil + alpha-D-Ribose 1-phosphate (R01876, EC 2.4.2.2). Catalysed by pyrimidine-nucleoside phosphorylase: deoA (SB24_10520).
  Uridine => UMP. dGTP + Uridine <=> dGDP + UMP (R01880). Catalysed by uridine kinase: SB24_16480.
  Uridine => UMP. dTTP + Uridine <=> dTDP + UMP (R02097). Catalysed by uridine kinase: SB24_16480.
  Uridine => UMP. dCTP + Uridine <=> dCDP + UMP (R02327). Catalysed by uridine kinase: SB24_16480.
  Uridine => UMP. dUTP + Uridine <=> dUDP + UMP (R02332). Catalysed by uridine kinase: SB24_16480.
  dUMP => dUDP. ATP + dUMP <=> ADP + dUDP (R02098, EC 2.7.4.9). Catalysed by dTMP kinase: SB24_09555.
  dUMP => Deoxyuridine. dUMP + H2O <=> Deoxyuridine + Orthophosphate (R02102, EC 3.1.3.5). Catalysed by 5'-nucleotidase: SB24_05155, SB24_13995; 2',3'-cyclic-nucleotide 2'-phosphodiesterase / 3'-nucleotidase / 5'-nucleotidase: cpdB.
  Deoxyuridine => dUMP. ATP + Deoxyuridine <=> ADP + dUMP (R02099, EC 2.7.1.21). Catalysed by thymidine kinase: SB24_11590.
  Deoxyuridine <=> Uracil. Deoxyuridine + Orthophosphate <=> Uracil + 2-Deoxy-D-ribose 1-phosphate (R02484, EC 2.4.2.2). Catalysed by pyrimidine-nucleoside phosphorylase: deoA.
  dTMP => Thymidine. dTMP + H2O <=> Thymidine + Orthophosphate (R01569, EC 3.1.3.5). Catalysed by 5'-nucleotidase: SB24_05155, SB24_13995; 2',3'-cyclic-nucleotide 2'-phosphodiesterase / 3'-nucleotidase / 5'-nucleotidase: cpdB.
  Thymidine => dTMP. ATP + Thymidine <=> ADP + dTMP (R01567, EC 2.7.1.21). Catalysed by thymidine kinase: SB24_11590.
  Thymidine <=> Thymine + 2-Deoxy-D-ribose 1-phosphate. Thymidine + Orthophosphate <=> Thymine + 2-Deoxy-D-ribose 1-phosphate (R01570, EC 2.4.2.2). Catalysed by pyrimidine-nucleoside phosphorylase: deoA.
  dTTP => dTMP. dTTP + H2O <=> dTMP + Diphosphate (R11323, EC 3.6.1.-). Catalysed by nucleoside triphosphate pyrophosphatase: SB24_16145.
  UTP => UMP. UTP + H2O <=> UMP + Diphosphate (R00662, EC 3.6.1.-). Catalysed by nucleoside triphosphate pyrophosphatase: SB24_16145.
  CTP => CMP. CTP + H2O <=> CMP + Diphosphate (R00515, EC 3.6.1.-). Catalysed by nucleoside triphosphate pyrophosphatase: SB24_16145.
  Cytosine <=> Cytidine. Cytidine + Orthophosphate <=> Cytosine + alpha-D-Ribose 1-phosphate (R02296, EC 2.4.2.2). Catalysed by pyrimidine-nucleoside phosphorylase: deoA.
  Cytidine => CMP. ATP + Cytidine <=> ADP + CMP (R00513, EC 2.7.1.48). Catalysed by uridine kinase: SB24_16480.
  CMP => Cytidine. CMP + H2O <=> Cytidine + Orthophosphate (R00511, EC 3.1.3.5). Catalysed by 5'-nucleotidase: SB24_05155, SB24_13995; 2',3'-cyclic-nucleotide 2'-phosphodiesterase / 3'-nucleotidase / 5'-nucleotidase: cpdB.
  Cytidine => CMP. UTP + Cytidine <=> UDP + CMP (R00516). Catalysed by uridine kinase: SB24_16480.
  CMP <=> CDP. ATP + CMP <=> ADP + CDP (R00512, EC 2.7.4.25). Catalysed by CMP/dCMP kinase: SB24_18195.
  dCMP => dUMP. dCMP + H2O <=> dUMP + Ammonia (R01663, EC 3.5.4.12). Catalysed by dCMP deaminase: SB24_16795.
  dCMP => Deoxycytidine. dCMP + H2O <=> Deoxycytidine + Orthophosphate (R01664, EC 3.1.3.5). Catalysed by 5'-nucleotidase: SB24_05155, SB24_13995; 2',3'-cyclic-nucleotide 2'-phosphodiesterase / 3'-nucleotidase / 5'-nucleotidase: cpdB.
  Deoxycytidine => dCMP. ATP + Deoxycytidine <=> ADP + dCMP (R01666, EC 2.7.1.74). Catalysed by deoxyadenosine/deoxycytidine kinase: SB24_09640.
  dCMP <=> dCDP. ATP + dCMP <=> ADP + dCDP (R01665, EC 2.7.4.25). Catalysed by CMP/dCMP kinase: SB24_18195.
  2'-Deoxy-5-hydroxymethylcytidine-5'-diphosphate => 2'-Deoxy-5-hydroxymethylcytidine-5'-triphosphate. 2'-Deoxy-5-hydroxymethylcytidine-5'-diphosphate + ATP <=> 2'-Deoxy-5-hydroxymethylcytidine-5'-triphosphate + ADP (R00139, EC 2.7.4.6). Catalysed by nucleoside-diphosphate kinase: SB24_18270.
  Deoxycytidine => Deoxyuridine. Deoxycytidine + H2O <=> Deoxyuridine + Ammonia (R02485, EC 3.5.4.5). Catalysed by cytidine deaminase: SB24_16940.
  Cytidine => CMP. GTP + Cytidine <=> GDP + CMP (R00517, EC 2.7.1.48). Catalysed by uridine kinase: SB24_16480.
  Cytidine => CMP. dATP + Cytidine <=> dADP + CMP (R01548). Catalysed by uridine kinase: SB24_16480.
  Cytidine => Uridine. Cytidine + H2O <=> Uridine + Ammonia (R01878, EC 3.5.4.5). Catalysed by cytidine deaminase: SB24_16940.
  Cytidine => CMP. dGTP + Cytidine <=> dGDP + CMP (R02091). Catalysed by uridine kinase: SB24_16480.
  Cytidine => CMP. dCTP + Cytidine <=> dCDP + CMP (R02371). Catalysed by uridine kinase: SB24_16480.
  Cytidine => CMP. dUTP + Cytidine <=> dUDP + CMP (R02372). Catalysed by uridine kinase: SB24_16480.
  2',3'-Cyclic UMP => 3'-UMP. 2',3'-Cyclic UMP + H2O <=> 3'-UMP (R03538, EC 3.1.4.16). Catalysed by 2',3'-cyclic-nucleotide 2'-phosphodiesterase / 3'-nucleotidase / 5'-nucleotidase: cpdB; 2',3'-cyclic-nucleotide 2'-phosphodiesterase: SB24_01300.
  3'-UMP => Uridine. 3'-UMP + H2O <=> Uridine + Orthophosphate (R01877, EC 3.1.3.6). Catalysed by 2',3'-cyclic-nucleotide 2'-phosphodiesterase / 3'-nucleotidase / 5'-nucleotidase: cpdB.
  2',3'-Cyclic CMP => 3'-CMP. 2',3'-Cyclic CMP + H2O <=> 3'-CMP (R03929, EC 3.1.4.16). Catalysed by 2',3'-cyclic-nucleotide 2'-phosphodiesterase / 3'-nucleotidase / 5'-nucleotidase: cpdB; 2',3'-cyclic-nucleotide 2'-phosphodiesterase: SB24_01300.
  3'-CMP => Cytidine. 3'-CMP + H2O <=> Cytidine + Orthophosphate (R02370, EC 3.1.3.6). Catalysed by 2',3'-cyclic-nucleotide 2'-phosphodiesterase / 3'-nucleotidase / 5'-nucleotidase: cpdB.

Modules complete in this genome:
  Pyrimidine ribonucleotide biosynthesis, UMP => UDP/UTP,CDP/CTP (M00052)
  Deoxyribonucleotide biosynthesis, ADP/GDP/CDP/UDP => dATP/dGTP/dCTP/dUTP (M00053)
  Pyrimidine deoxyribonucleotide biosynthesis, UDP => dTTP (M00938)
